One subsystem of 1236608.7 (emmamglass/PATHGENN), a genome-scale metabolic model of Moraxella catarrhalis BBH18: 4 reactions and 4 genes.
The model file names no subsystems; reactions are grouped by the subsystem or pathway that their identifiers have in BiGG, VMH, KEGG or MetaCyc, so a group may be only a fragment of its pathway.
Identifiers like lagg:B0E33_10030 are KEGG genes, often of other species, which seem to stand in for this genome's matching genes.

1. Acylamide aminohydrolase, EC 3.5.1.4
   Benzamide + H2O → Benzoate + NH3  (cytosol)
   Genes: lagg:B0E33_10030 or vei:Veis_0353

2. Nitrile aminohydrolase, EC 3.5.5.1
   Cyanobenzene + 2 H2O ⇌ NH3 + Benzoate  (cytosol)
   Genes: amc:MADE_1001325

3. vanillin:NAD oxidoreductase, EC 1.2.1.67
   Vanillin + H2O + NAD ⇌ Vanillate + NADH + 2 H+  (cytosol)
   Genes: pstg:E8M01_18255

4. rxn03592, EC 1.14.12.-
   NH3 + Protocatechuate → O2 + 3 H+ + ABEE  (cytosol)

Genes: lagg:B0E33_10030, vei:Veis_0353, amc:MADE_1001325, pstg:E8M01_18255

Subsystem: Aminobenzoate degradation